One subsystem of Path2Models BMID000000140973, a genome-scale metabolic model of Allochromatium vinosum (strain ATCC 17899 / DSM 180 / NBRC 103801 / D): 26 reactions and 37 genes.
The model assigns no subsystems; reactions are grouped by the KEGG pathway of their KEGG reaction, so a group may be only a fragment of its pathway. Arrows are two-way because the pipeline did not curate directions.

1. oxalosuccinate carboxy-lyase (2-oxoglutarate-forming), EC 1.1.1.41, 1.1.1.42, 4.1.1.-
   H(+) + oxalatosuccinate(3-) ⇌ CO(2) + 2-oxoglutarate  (intracellular)
   Genes: Alvin_2218 or MetaCyc_GCJK_2263_MONOMER

2. R00621, EC 1.2.4.2
   2 H(+) + 2-oxoglutarate + Thiamine diphosphate ⇌ CO(2) + 3-Carboxy-1-hydroxypropyl-ThPP  (intracellular)
   Genes: Alvin_0293 or Alvin_0292 or Alvin_0803

3. R03316, EC 1.2.4.2
   [Dihydrolipoyllysine-residue succinyltransferase] S-succinyldihydrolipoyllysine + Thiamine diphosphate ⇌ 3-Carboxy-1-hydroxypropyl-ThPP + Enzyme N6-(lipoyl)lysine  (intracellular)
   Genes: Alvin_0293 or Alvin_0292 or Alvin_0803

4. R03270, EC 1.2.4.1
   H(+) + [Dihydrolipoyllysine-residue acetyltransferase] S-acetyldihydrolipoyllysine + Thiamine diphosphate ⇌ 2-Hydroxyethyl-ThPP + Enzyme N6-(lipoyl)lysine  (intracellular)
   Genes: Alvin_0805 or Alvin_0803 or Alvin_0804

5. pyruvate:thiamin diphosphate acetaldehydetransferase (decarboxylating), EC 1.2.4.1, 2.2.1.6, 4.1.1.1
   H(+) + H(+) + pyruvate + Thiamine diphosphate ⇌ CO(2) + 2-Hydroxyethyl-ThPP  (intracellular)
   Genes: Alvin_0805 or Alvin_0948 or Alvin_0949 or Alvin_0803 or Alvin_0804

6. ATP:oxaloacetate carboxy-lyase (transphosphorylating;phosphoenolpyruvate-forming), EC 4.1.1.49
   CO(2) + ADP + phosphoenolpyruvate ⇌ ATP + oxaloacetate  (intracellular)
   Genes: Alvin_1133 or Alvin_2986 or MetaCyc_GCJK_1150_MONOMER

7. acetyl-CoA:oxaloacetate C-acetyltransferase (thioester-hydrolysing), EC 2.3.3.1, 2.3.3.3, 4.1.3.7
   H2O + acetyl-CoA(4-) + oxaloacetate ⇌ H(+) + CoA + citrate  (intracellular)
   Genes: Alvin_2161 or Alvin_3052 or MetaCyc_GCJK_2205_MONOMER or MetaCyc_GCJK_3117_MONOMER

8. citrate hydro-lyase (cis-aconitate-forming), EC 4.2.1.3, 4.2.1.4
   H2O + cis-aconitate(3-) ⇌ citrate  (intracellular)
   Genes: Alvin_0079 or Alvin_1513 or MetaCyc_GCJK_1535_MONOMER

9. acetyl-CoA:oxaloacetate C-acetyltransferase [(pro-S)-carboxymethyl-forming, ADP-phosphorylating], EC 2.3.3.8, 4.1.3.6
   CoA + citrate + ATP ⇌ acetyl-CoA(4-) + oxaloacetate + ADP + phosphate  (intracellular)
   Genes: Alvin_2161 or Alvin_3052

10. acetyl-CoA:enzyme N6-(dihydrolipoyl)lysine S-acetyltransferase, EC 2.3.1.12
   dihydrolipoylprotein + acetyl-CoA(4-) ⇌ CoA + [Dihydrolipoyllysine-residue acetyltransferase] S-acetyldihydrolipoyllysine  (intracellular)
   Genes: Alvin_0804 or Alvin_0803 or Alvin_0805

11. pyruvate:ferredoxin 2-oxidoreductase (CoA-acetylating), EC 1.2.7.-, 1.2.7.1
   H(+) + CO(2) + reduced ferredoxin + acetyl-CoA(4-) ⇌ CoA + oxidized ferredoxin + pyruvate  (intracellular)
   Genes: Alvin_0803 or Alvin_0804 or Alvin_0805 or Alvin_0264 or Alvin_1172 or MetaCyc_GCJK_271_MONOMER or MetaCyc_GCJK_2684_MONOMER

12. 2-oxoglutarate:ferredoxin oxidoreductase (decarboxylating), EC 1.2.7.3
   2 H(+) + CO(2) + 2 reduced ferredoxin + succinyl-CoA(5-) ⇌ CoA + 2 oxidized ferredoxin + 2-oxoglutarate  (intracellular)
   Genes: Alvin_0292 or Alvin_0293 or Alvin_0803

13. Isocitrate:NAD+ oxidoreductase (decarboxylating), EC 1.1.1.286, 1.1.1.41
   NAD(+) + isocitrate(3-) ⇌ NADH(2-) + CO(2) + 2-oxoglutarate  (intracellular)
   Genes: Alvin_2218

14. GTP:oxaloacetate carboxy-lyase (adding GTP;phosphoenolpyruvate-forming), EC 4.1.1.32
   H(+) + oxaloacetate + GTP ⇌ CO(2) + GDP(2-) + phosphoenolpyruvate  (intracellular)
   Genes: Alvin_1133 or Alvin_2986

15. ITP:oxaloacetate carboxy-lyase (adding ITP; phosphoenolpyruvate-forming), EC 4.1.1.32, 4.1.1.49
   H(+) + CO(2) + phosphoenolpyruvate + IDP ⇌ ITP(3-) + oxaloacetate  (intracellular)
   Genes: Alvin_1133 or Alvin_2986

16. Succinate:CoA ligase (IDP-forming), EC 6.2.1.4
   H(+) + phosphate + IDP + succinyl-CoA(5-) ⇌ CoA + succinate(2-) + ITP(3-)  (intracellular)
   Genes: Alvin_1505 or Alvin_1506

17. Succinate:CoA ligase (ADP-forming), EC 6.2.1.4, 6.2.1.5
   ADP + phosphate + succinyl-CoA(5-) ⇌ CoA + succinate(2-) + ATP  (intracellular)
   Genes: Alvin_1505 or Alvin_1506

18. Succinate:CoA ligase (GDP-forming), EC 6.2.1.4
   H(+) + CoA + succinate(2-) + GTP ⇌ GDP(2-) + phosphate + succinyl-CoA(5-)  (intracellular)
   Genes: Alvin_1505 or Alvin_1506

19. succinyl-CoA:enzyme N6-(dihydrolipoyl)lysine S-succinyltransferase, EC 2.3.1.61
   dihydrolipoylprotein + succinyl-CoA(5-) ⇌ CoA + [Dihydrolipoyllysine-residue succinyltransferase] S-succinyldihydrolipoyllysine  (intracellular)
   Genes: Alvin_0292 or Alvin_0293 or Alvin_0803

20. Succinate:ubiquinone oxidoreductase, EC 1.3.5.1
   succinate(2-) + Ubiquinone ⇌ Ubiquinol + fumarate(2-)  (intracellular)
   Genes: Alvin_1653 or Alvin_1961 or Alvin_1962 or Alvin_1963

21. (S)-malate hydro-lyase (fumarate-forming), EC 4.2.1.2
   H2O + fumarate(2-) ⇌ (S)-malate  (intracellular)
   Genes: Alvin_0979 or MetaCyc_GCJK_993_MONOMER

22. (S)-malate:NAD+ oxidoreductase, EC 1.1.1.299, 1.1.1.37, 1.1.1.38
   H(+) + NADH(2-) + oxaloacetate ⇌ NAD(+) + (S)-malate  (intracellular)

23. enzyme N6-(dihydrolipoyl)lysine:NAD+ oxidoreductase, EC 1.8.1.4
   H(+) + NADH(2-) + Enzyme N6-(lipoyl)lysine ⇌ dihydrolipoylprotein + NAD(+)  (intracellular)
   Genes: Alvin_0803 or Alvin_0292 or Alvin_0293 or Alvin_0804 or Alvin_0805

24. Pyruvate:carbon-dioxide ligase (ADP-forming), EC 6.4.1.1
   pyruvate + ATP + bicarbonate ⇌ H(+) + oxaloacetate + ADP + phosphate  (intracellular)
   Genes: Alvin_1668 or Alvin_1669 or Alvin_0185 or Alvin_0186 or Alvin_0187 or MetaCyc_GCJK_1694_MONOMER

25. Isocitrate:NADP+ oxidoreductase, EC 1.1.1.42
   H(+) + oxalatosuccinate(3-) + NADPH ⇌ NADP(+) + isocitrate(3-)  (intracellular)
   Genes: Alvin_2218

26. isocitrate hydro-lyase (cis-aconitate-forming), EC 4.2.1.3
   H2O + cis-aconitate(3-) ⇌ isocitrate(3-)  (intracellular)
   Genes: Alvin_0079 or Alvin_1513

Genes: Alvin_0805, Alvin_0948, Alvin_0949, Alvin_0803, Alvin_0804, Alvin_0292, Alvin_0293, Alvin_1133, Alvin_2986, MetaCyc_GCJK_1150_MONOMER, Alvin_1505, Alvin_1506, Alvin_2218, MetaCyc_GCJK_2263_MONOMER, Alvin_0979, MetaCyc_GCJK_993_MONOMER, Alvin_0079, Alvin_1513, MetaCyc_GCJK_1535_MONOMER, Alvin_2161, Alvin_3052, MetaCyc_GCJK_2205_MONOMER, MetaCyc_GCJK_3117_MONOMER, Alvin_1668, Alvin_1669, Alvin_0185, Alvin_0186, Alvin_0187, MetaCyc_GCJK_1694_MONOMER, Alvin_0264, Alvin_1172, MetaCyc_GCJK_271_MONOMER, MetaCyc_GCJK_2684_MONOMER, Alvin_1653, Alvin_1961, Alvin_1962, Alvin_1963

Subsystem: Citrate cycle (TCA cycle)